One subsystem of KBase model GCF_000517605.1, a genome-scale metabolic model of Rhizobium leguminosarum bv. trifolii WSM1689: 5 reactions and 13 genes.
The model file names no subsystems; reactions are grouped by the subsystem or pathway that their identifiers have in BiGG, VMH, KEGG or MetaCyc, so a group may be only a fragment of its pathway.

1. (S)-3-Hydroxybutanoyl-CoA:NAD+ oxidoreductase, EC 1.1.1.211, 1.1.1.35
   NAD + (S)-3-Hydroxybutyryl-CoA ⇌ NADH + H+ + Acetoacetyl-CoA  (cytosol)
   Genes: RLEG3_RS31510 and RLEG3_RS01125

2. Acetyl-CoA:acetyl-CoA C-acetyltransferase, EC 2.3.1.9
   2 Acetyl-CoA ⇌ CoA + Acetoacetyl-CoA  (cytosol)
   Genes: (RLEG3_RS01115 and RLEG3_RS24080 and RLEG3_RS30630) or (RLEG3_RS28870 and RLEG3_RS20930 and RLEG3_RS30630 and RLEG3_RS01115 and RLEG3_RS24080)

3. (S)-3-Hydroxybutanoyl-CoA 3-epimerase, EC 5.1.2.3
   (S)-3-Hydroxybutyryl-CoA ⇌ (R)-3-Hydroxybutanoyl-CoA  (cytosol)
   Genes: RLEG3_RS01125

4. (S)-3-Hydroxybutanoyl-CoA hydro-lyase, EC 4.2.1.-, 4.2.1.17, 4.2.1.55
   (S)-3-Hydroxybutyryl-CoA ⇌ H2O + Crotonyl-CoA  (cytosol)
   Genes: RLEG3_RS06905 and RLEG3_RS03140 and RLEG3_RS26025 and RLEG3_RS24555 and RLEG3_RS07775

5. Butanoyl-CoA:oxygen 2-oxidoreductase, EC 1.3.3.6, 1.3.8.1, 1.3.99.-
   Crotonyl-CoA + FADH2 → FAD + H+ + Butyryl-CoA  (cytosol)
   Genes: RLEG3_RS30655

Genes: RLEG3_RS31510, RLEG3_RS01125, RLEG3_RS01115, RLEG3_RS24080, RLEG3_RS30630, RLEG3_RS28870, RLEG3_RS20930, RLEG3_RS30655, RLEG3_RS06905, RLEG3_RS03140, RLEG3_RS26025, RLEG3_RS24555, RLEG3_RS07775

Subsystem: Fatty Acid Degradation